blankName (saracardoso/Metabolic_Models): Transport reactions (part 12 of 22)
Organism: Homo sapiens
4034 reactions and 586 genes.

- 20-COOH-10,11-dihydro-LTB4 [cytosol] <=> 20-COOH-10,11-dihydro-LTB4 [mitochondria]. MAR01243, no gene assigned.
- 10,11-dihydro-LTB4-CoA [cytosol] => 10,11-dihydro-LTB4-CoA [mitochondria]. MAR01267, no gene assigned. Closed in the default model.
- 10,11-dihydro-12-epi-LTB4 [cytosol] <=> 10,11-dihydro-12-epi-LTB4 [mitochondria]. MAR01284, no gene assigned.
- HMG-CoA [cytosol] <=> HMG-CoA [mitochondria]. MAR01572, no gene assigned. MetaNetX MNXR100661.
- 5beta-cholestan-3alpha,7alpha,12alpha-triol [cytosol] => 5beta-cholestan-3alpha,7alpha,12alpha-triol [mitochondria]. MAR01602, no gene assigned. PMID 12543708. MetaNetX MNXR105242, MNXR125293. Closed in the default model.
- cholesterol-STAR [cytosol] => cholesterol-STAR [mitochondria]. MAR01925, no gene assigned. Closed in the default model.
- isocaproic-aldehyde [mitochondria] => isocaproic-aldehyde [cytosol]. MAR01930, no gene assigned. MetaNetX MNXR125315.
- isocaproic-aldehyde [cytosol] <=> isocaproic-aldehyde [extracellular]. MAR08100, no gene assigned. MetaNetX MNXR95036.
- pregnenolone [cytosol] <=> pregnenolone [mitochondria]. MAR01936, no gene assigned. MetaNetX MNXR103167.
- 11-deoxycortisol [cytosol] => 11-deoxycortisol [mitochondria]. MAR01994, no gene assigned. PMID 15583024. MetaNetX MNXR125313. Closed in the default model.
- cortisol [cytosol] <=> cortisol [mitochondria]. MAR01997, no gene assigned. MetaNetX MNXR125314.
- 11-deoxycorticosterone [cytosol] => 11-deoxycorticosterone [mitochondria]. MAR02008, no gene assigned. PMID 15583024. MetaNetX MNXR125312.
- aldosterone [mitochondria] => aldosterone [cytosol]. MAR02012, no gene assigned.
- aldosterone [cytosol] <=> aldosterone [extracellular]. MAR02013, no gene assigned.
- estrone-2,3-quinone [cytosol] <=> estrone-2,3-quinone [mitochondria]. MAR02065, no gene assigned.
- estrone-3,4-quinone [cytosol] <=> estrone-3,4-quinone [mitochondria]. MAR02080, no gene assigned.
- 17beta-estradiol-3,4-quinone [cytosol] + H+ [inner mitochondria] => 17beta-estradiol-3,4-quinone [mitochondria] + H+ [mitochondria]. MAR02094, no gene assigned.
- 17beta-estradiol-2,3-quinone [cytosol] <=> 17beta-estradiol-2,3-quinone [mitochondria]. MAR02105, no gene assigned.
- 2-methyl-3-oxopropanoate [cytosol] => 2-methyl-3-oxopropanoate [mitochondria]. MAR03762, no gene assigned. Closed in the default model.
- methylmalonate [cytosol] <=> methylmalonate [mitochondria]. MAR03789, no gene assigned.
- L-glutamate 5-semialdehyde [cytosol] => L-glutamate 5-semialdehyde [mitochondria]. MAR03818, no gene assigned. Closed in the default model.
- H2O2 [cytosol] => H2O2 [mitochondria]. MAR03946, no gene assigned. MetaNetX MNXR98640. Closed in the default model.
- aminoacetone [mitochondria] => aminoacetone [cytosol]. MAR03954, no gene assigned. MetaNetX MNXR95150.
- aminoacetone [extracellular] <=> aminoacetone [cytosol]. Assumed Passive Diffusion into Extracellular Space, no gene assigned.
- thiamin-PP [cytosol] + H+ [inner mitochondria] => H+ [mitochondria] + thiamin-PP [mitochondria]. MAR04205, no gene assigned. Closed in the default model.
- nicotinamide D-ribonucleotide [cytosol] => nicotinamide D-ribonucleotide [mitochondria]. MAR04266, no gene assigned. Closed in the default model.
- phenylacetaldehyde [cytosol] + H+ [inner mitochondria] => H+ [mitochondria] + phenylacetaldehyde [mitochondria]. MAR04684, no gene assigned. Closed in the default model.
- pantetheine [cytosol] <=> pantetheine [mitochondria]. MAR04720, no gene assigned. MetaNetX MNXR105410.
- N-pantothenoylcysteine [cytosol] => N-pantothenoylcysteine [mitochondria]. MAR04729, no gene assigned. MetaNetX MNXR105422. Closed in the default model.
- 2-aminoadipate 6-semialdehyde [cytosol] + L-2-aminoadipate [mitochondria] => 2-aminoadipate 6-semialdehyde [mitochondria] + L-2-aminoadipate [cytosol]. MAR04738, no gene assigned. MetaNetX MNXR106331. Closed in the default model.
- protoporphyrinogen IX [cytosol] => protoporphyrinogen IX [mitochondria]. MAR04754, encoded by ABCB6. MetaNetX MNXR103127.
- protoporphyrin [cytosol] => protoporphyrin [mitochondria]. MAR04756, encoded by ABCB6. Closed in the default model.
- heme [cytosol] => heme [mitochondria]. MAR04760, encoded by ABCB6. PMID 17785948. MetaNetX MNXR102625. Closed in the default model.
- GDP [cytosol] + GTP [mitochondria] => GDP [mitochondria] + GTP [cytosol]. MAR04843, encoded by ALDH3A1 or ALDH3B2 or ALDH1A3. PMID 11078702. MetaNetX MNXR105390. Closed in the default model.
- dUMP [mitochondria] => dUMP [cytosol]. MAR04850, no gene assigned. PMID 12657464, 14519855, 16194150. MetaNetX MNXR97813. Closed in the default model.
- dUMP [cytosol] <=> dUMP [nucleus]. MAR07859, no gene assigned. MetaNetX MNXR97813.
- malonate [cytosol] + Pi [mitochondria] => malonate [mitochondria] + Pi [cytosol]. MAR04870, encoded by SLC25A10. PMID 14598172, 10585886, 4424886, 4441366, 5099217, 8329439. MetaNetX MNXR105397. Closed in the default model.
- malonate [cytosol] + sulfate [mitochondria] => malonate [mitochondria] + sulfate [cytosol]. MAR04871, encoded by SLC25A10. PMID 14598172, 10585886, 4424886, 4441366, 5099217, 8329439. MetaNetX MNXR105398. Closed in the default model.
- malonate [cytosol] + sulfite [mitochondria] => malonate [mitochondria] + sulfite [cytosol]. MAR04872, encoded by SLC25A10. PMID 14598172, 10585886, 4424886, 4441366, 5099217, 8329439. MetaNetX MNXR105399. Closed in the default model.
- NH3 [cytosol] => NH3 [mitochondria]. MAR04874, no gene assigned. PMID 3888072. MetaNetX MNXR101950. Closed in the default model.
- H2O [cytosol] => H2O [mitochondria]. MAR04888, encoded by AQP8. PMID 3888072, 4684694. Rhea 29670, 29667; MetaNetX MNXR98641. Closed in the default model.
- O2 [cytosol] <=> O2 [mitochondria]. MAR04898, no gene assigned. MetaNetX MNXR102090.
- ATP [cytosol] + Pi [mitochondria] => ATP [mitochondria] + Pi [cytosol]. MAR04905, no gene assigned. PMID 8132483. MetaNetX MNXR105401. Closed in the default model.
- CoA [cytosol] <=> CoA [mitochondria]. MAR04914, encoded by SLC25A16 or SLC25A42. PMID 14598172, 19429682. MetaNetX MNXR96815.
- CO2 [cytosol] <=> CO2 [mitochondria]. MAR04922, no gene assigned. PMID 3888072, 911815. MetaNetX MNXR96810.
- urea [cytosol] <=> urea [mitochondria]. MAR04951, encoded by AQP9. PMID 10505683, 10747366, 11546670, 12571750, 12856182, 8514890, 9124577. Rhea 32802, 32799; MetaNetX MNXR105156.
- thymine [cytosol] => thymine [mitochondria]. MAR04979, no gene assigned. PMID 12838422, 168203, 3728675, 8438778, 12006583, 14747464, 16595656, 17187757, 17279066, 6778226, 7479738, 7419607, 1260500. MetaNetX MNXR104853.
- dGMP [mitochondria] => dGMP [cytosol]. MAR04998, no gene assigned. MetaNetX MNXR97322.
- dihydrothymine [mitochondria] => dihydrothymine [cytosol]. MAR05014, no gene assigned. PMID 1260500. MetaNetX MNXR105411.
- dihydrothymine [cytosol] + Na+ [cytosol] <=> Na+ [extracellular] + dihydrothymine [extracellular]. Transport of 5, 6-Dihydrothymine, Sodium Symport (EC 3.1.1.4), no gene assigned.
- dihydrothymine [cytosol] => dihydrothymine [extracellular]. Transport of 5, 6-Dihydrothymine, Diffusion (EC 3.1.1.4), no gene assigned. Closed in the default model.
- NH4+ [cytosol] => NH4+ [mitochondria]. MAR05022, encoded by RHAG or RHBG or RHCG. Rhea 28750, 28747; MetaNetX MNXR101950. Closed in the default model.
- guanosine [mitochondria] => guanosine [cytosol]. MAR05036, encoded by SLC29A1. PMID 12838422, 12006583, 14747464, 16595656, 17187757, 17279066, 7479738. MetaNetX MNXR100433.
- guanosine [cytosol] <=> guanosine [extracellular]. MAR05037, encoded by SLC29A1 or SLC29A2. PMID 12838422, 12006583, 14747464, 16595656, 17187757, 17279066, 7479738. MetaNetX MNXR100433.
- guanosine [extracellular] + Na+ [extracellular] => guanosine [cytosol] + Na+ [cytosol]. MAR05129, encoded by SLC28A2 or SLC28A3. PMID 12856181, 10772724. MetaNetX MNXR100435. Closed in the default model.
- guanosine [cytosol] => guanosine [lysosome]. MAR07729, encoded by SLC29A3. MetaNetX MNXR100433. Closed in the default model.
- guanosine [extracellular] + 2 Na+ [extracellular] => guanosine [cytosol] + 2 Na+ [cytosol]. MAR06360, encoded by SLC28A3. PMID 12856181. MetaNetX MNXR100436. Closed in the default model.
- guanosine [extracellular] + H+ [extracellular] => guanosine [cytosol] + H+ [cytosol]. Guanosine Transport in via Proton Symport Reversible, encoded by SLC28A3. Rhea 29586, 29583; MetaNetX MNXR100434. Closed in the default model.
- Pi [cytosol] + H+ [inner mitochondria] => H+ [mitochondria] + Pi [mitochondria]. MAR05043, encoded by SLC25A3. PMID 14598172, 18406340, 2670944, 8132483. MetaNetX MNXR102872.
- mitoApo-[ACP] [cytosol] => mitoApo-[ACP] [mitochondria]. MAR05222, no gene assigned. Closed in the default model.
- STAR [mitochondria] => STAR [cytosol]. MAR05225, no gene assigned. Closed in the default model.
- STAR [cytosol] => STAR [lysosome]. MAR05224, no gene assigned. Closed in the default model.
- dTMP [cytosol] => dTMP [mitochondria]. MAR05304, no gene assigned. PMID 17124168. MetaNetX MNXR97806. Closed in the default model.
- propanoyl-CoA [cytosol] <=> propanoyl-CoA [mitochondria]. MAR05361, no gene assigned. MetaNetX MNXR103102.
- ADP [cytosol] + ATP [mitochondria] => ADP [mitochondria] + ATP [cytosol]. MAR06328, encoded by SLC25A5 or SLC25A4 or SLC25A6. PMID 1459, 18406340, 8132483, 14598172. Rhea 35002, 34999; KEGG R00124; MetaNetX MNXR96123. Closed in the default model.
- ATP [mitochondria] + dATP [cytosol] => ATP [cytosol] + dATP [mitochondria]. MAR06338, encoded by SLC25A19. PMID 14598172. MetaNetX MNXR97645. Closed in the default model.
- ATP [mitochondria] + dGTP [cytosol] => ATP [cytosol] + dGTP [mitochondria]. MAR06339, encoded by SLC25A19. PMID 14598172. MetaNetX MNXR97670. Closed in the default model.
- ATP [mitochondria] + dUTP [cytosol] => ATP [cytosol] + dUTP [mitochondria]. MAR06340, encoded by SLC25A19. PMID 14598172. MetaNetX MNXR97656. Closed in the default model.
- ADP [mitochondria] + dATP [cytosol] => ADP [cytosol] + dATP [mitochondria]. MAR06341, encoded by SLC25A19. PMID 14598172. MetaNetX MNXR97638. Closed in the default model.
- ADP [mitochondria] + dGTP [cytosol] => ADP [cytosol] + dGTP [mitochondria]. MAR06342, encoded by SLC25A19. PMID 14598172. MetaNetX MNXR97671. Closed in the default model.
- ADP [mitochondria] + dUTP [cytosol] => ADP [cytosol] + dUTP [mitochondria]. MAR06343, encoded by SLC25A19. PMID 14598172. MetaNetX MNXR97655. Closed in the default model.
- 3-carboxy-alpha-chromanol [cytosol] <=> 3-carboxy-alpha-chromanol [mitochondria]. MAR06438, no gene assigned.
- gamma-carboxyethyl-hydroxychroman [mitochondria] => gamma-carboxyethyl-hydroxychroman [cytosol]. MAR06454, no gene assigned.
- 13-carboxy-gamma-tocopherol [cytosol] => 13-carboxy-gamma-tocopherol [mitochondria]. MAR06469, no gene assigned.
- FAD [mitochondria] + FADH2 [cytosol] => FAD [cytosol] + FADH2 [mitochondria]. MAR06513, no gene assigned. MetaNetX MNXR105454. Closed in the default model.
- hydrogen-cyanide [cytosol] => hydrogen-cyanide [mitochondria]. MAR06517, no gene assigned. MetaNetX MNXR96957. Closed in the default model.
- 4-hydroxybenzoate [cytosol] <=> 4-hydroxybenzoate [mitochondria]. MAR06890, no gene assigned.
- all-trans-decaprenyl-diphosphate [cytosol] <=> all-trans-decaprenyl-diphosphate [mitochondria]. MAR06902, no gene assigned.
- H+ [cytosol] => H+ [mitochondria]. MAR07638, encoded by SLC25A14 or UCP1 or SLC25A27 or UCP3 or UCP2. MetaNetX MNXR100765. Closed in the default model.
- glyoxalate [cytosol] => glyoxalate [mitochondria]. MAR07708, no gene assigned. MetaNetX MNXR100306. Closed in the default model.
- succinyl-CoA [cytosol] + H+ [inner mitochondria] => H+ [mitochondria] + succinyl-CoA [mitochondria]. MAR07757, encoded by DBI.
- SAH [cytosol] + SAM [mitochondria] <=> SAH [mitochondria] + SAM [cytosol]. MAR07769, encoded by SLC25A26. PMID 14674884. MetaNetX MNXR95811.
- ATP [mitochondria] + dTTP [cytosol] => ATP [cytosol] + dTTP [mitochondria]. MAR07833, encoded by SLC25A19. MetaNetX MNXR97657. Closed in the default model.
- ADP [mitochondria] + dTTP [cytosol] => ADP [cytosol] + dTTP [mitochondria]. MAR07834, encoded by SLC25A19. MetaNetX MNXR97658. Closed in the default model.
- ADP [mitochondria] + dCTP [cytosol] => ADP [cytosol] + dCTP [mitochondria]. MAR07845, encoded by SLC25A19. MetaNetX MNXR97668. Closed in the default model.
- ATP [mitochondria] + dCTP [cytosol] => ATP [cytosol] + dCTP [mitochondria]. MAR07846, encoded by SLC25A19. MetaNetX MNXR97669. Closed in the default model.
- 10-formyl-THF-glu(5) [mitochondria] => 10-formyl-THF-glu(5) [cytosol]. MAR07914, no gene assigned. MetaNetX MNXR94668. Closed in the default model.
- 10-formyl-THF-glu(5) [cytosol] => 10-formyl-THF-glu(5) [lysosome]. MAR07915, no gene assigned. MetaNetX MNXR94668. Closed in the default model.
- 10-formyl-THF-glu(6) [mitochondria] => 10-formyl-THF-glu(6) [cytosol]. MAR07917, no gene assigned. MetaNetX MNXR94669. Closed in the default model.
- 10-formyl-THF-glu(6) [cytosol] => 10-formyl-THF-glu(6) [lysosome]. MAR07918, no gene assigned. MetaNetX MNXR94669. Closed in the default model.
- 10-formyl-THF-glu(7) [mitochondria] => 10-formyl-THF-glu(7) [cytosol]. MAR07923, no gene assigned. MetaNetX MNXR94670.
- 10-formyl-THF-glu(7) [cytosol] => 10-formyl-THF-glu(7) [lysosome]. MAR07924, no gene assigned. MetaNetX MNXR94670.
- vitamin D2 [cytosol] <=> vitamin D2 [mitochondria]. MAR07995, no gene assigned. MetaNetX MNXR105201.
- 25-hydroxyvitamin D2 [cytosol] <=> 25-hydroxyvitamin D2 [mitochondria]. MAR07998, no gene assigned.
- (24R)-24,25-dihydroxycalciol [mitochondria] => (24R)-24,25-dihydroxycalciol [cytosol]. MAR08000, no gene assigned. Closed in the default model.
- (24R)-24,25-dihydroxycalciol [cytosol] => (24R)-24,25-dihydroxycalciol [extracellular]. MAR08007, no gene assigned. Closed in the default model.
- 24R,25-dihyoxyvitamin D2 [mitochondria] => 24R,25-dihyoxyvitamin D2 [cytosol]. MAR08001, no gene assigned.
- 24R,25-dihyoxyvitamin D2 [cytosol] => 24R,25-dihyoxyvitamin D2 [extracellular]. MAR08002, no gene assigned.
- calcidiol [cytosol] <=> calcidiol [mitochondria]. MAR08009, no gene assigned.
- L-3-amino-isobutanoate [mitochondria] => L-3-amino-isobutanoate [cytosol]. MAR08089, encoded by ABAT.
- L-3-amino-isobutanoate [cytosol] => L-3-amino-isobutanoate [extracellular]. MAR08090, no gene assigned. MetaNetX MNXR94853. Closed in the default model.
- L-3-amino-isobutanoate [extracellular] + 2 Na+ [extracellular] <=> L-3-amino-isobutanoate [cytosol] + 2 Na+ [cytosol]. 3-Amino-Isobutyrate Transport, Sodium Symport, no gene assigned. PMID 21501141, 15058382, 18195088.
- H+ [extracellular] + L-3-amino-isobutanoate [extracellular] => H+ [cytosol] + L-3-amino-isobutanoate [cytosol]. 3-Amino-Isobutyrate Transport, Proton Symport, no gene assigned. PMID 21501141, 15058382, 18195088. Closed in the default model.
- pentaglutamyl-folate(THF) [mitochondria] => pentaglutamyl-folate(THF) [cytosol]. MAR08120, no gene assigned. MetaNetX MNXR95093. Closed in the default model.
- pentaglutamyl-folate(THF) [cytosol] => pentaglutamyl-folate(THF) [lysosome]. MAR08119, no gene assigned. MetaNetX MNXR95093. Closed in the default model.
- hexaglutamyl-folate(DHF) [mitochondria] => hexaglutamyl-folate(DHF) [cytosol]. MAR08122, no gene assigned. MetaNetX MNXR95096. Closed in the default model.
- hexaglutamyl-folate(DHF) [cytosol] => hexaglutamyl-folate(DHF) [lysosome]. MAR08121, no gene assigned. MetaNetX MNXR95096. Closed in the default model.
- hexaglutamyl-folate(THF) [mitochondria] => hexaglutamyl-folate(THF) [cytosol]. MAR08124, no gene assigned. MetaNetX MNXR95105. Closed in the default model.
- hexaglutamyl-folate(THF) [cytosol] => hexaglutamyl-folate(THF) [lysosome]. MAR08123, no gene assigned. MetaNetX MNXR95105. Closed in the default model.
- heptaglutamyl-folate(DHF) [mitochondria] => heptaglutamyl-folate(DHF) [cytosol]. MAR08126, no gene assigned. MetaNetX MNXR95109.
- heptaglutamyl-folate(DHF) [cytosol] => heptaglutamyl-folate(DHF) [lysosome]. MAR08125, no gene assigned. MetaNetX MNXR95109.
- heptaglutamyl-folate(THF) [mitochondria] => heptaglutamyl-folate(THF) [cytosol]. MAR08128, no gene assigned. MetaNetX MNXR95112.
- heptaglutamyl-folate(THF) [cytosol] => heptaglutamyl-folate(THF) [lysosome]. MAR08127, no gene assigned. MetaNetX MNXR95112.
- acetaldehyde [cytosol] => acetaldehyde [mitochondria]. MAR08356, no gene assigned. MetaNetX MNXR95212. Closed in the default model.
- O2- [cytosol] <=> O2- [mitochondria]. MAR08411, no gene assigned. MetaNetX MNXR102089.
- lactaldehyde [cytosol] => lactaldehyde [mitochondria]. MAR08505, no gene assigned. Closed in the default model.
- (R)-S-lactoylglutathione [cytosol] => (R)-S-lactoylglutathione [mitochondria]. MAR08510, no gene assigned. Closed in the default model.
- indole-3-acetaldehyde [cytosol] => indole-3-acetaldehyde [mitochondria]. MAR08562, no gene assigned. Closed in the default model.
- cob(II)alamin [cytosol] => cob(II)alamin [mitochondria]. MAR08614, encoded by MMAA. MetaNetX MNXR96476.
- N-acetyl-L-aspartate [mitochondria] => N-acetyl-L-aspartate [cytosol]. MAR08627, no gene assigned. MetaNetX MNXR101807. Closed in the default model.
- 3 Na+ [cytosol] + N-acetyl-L-aspartate [cytosol] => 3 Na+ [extracellular] + N-acetyl-L-aspartate [extracellular]. Transport of N-Acetyl-L-Aspartate, no gene assigned. PMID 15836629. Closed in the default model.
- corticosterone [cytosol] => corticosterone [mitochondria]. MAR08680, no gene assigned. MetaNetX MNXR96918. Closed in the default model.
- hydroxypyruvate [cytosol] => hydroxypyruvate [mitochondria]. MAR08776, no gene assigned. Closed in the default model.
- thiocyanate [mitochondria] => thiocyanate [cytosol]. MAR08848, no gene assigned. MetaNetX MNXR104749. Closed in the default model.
- thiocyanate [cytosol] <=> thiocyanate [extracellular]. MAR06514, no gene assigned.
- itaconate [cytosol] => itaconate [mitochondria]. MAR09174, no gene assigned. Closed in the default model.
- agmatine [cytosol] <=> agmatine [mitochondria]. MAR09194, no gene assigned.
- glycolate [mitochondria] <=> glycolate [cytosol]. MAR09675, no gene assigned. Rhea 29450, 29447.
- glycolate [cytosol] => glycolate [peroxisome]. MAR07705, no gene assigned. MetaNetX MNXR100333. Closed in the default model.
- glycolate [cytosol] <=> glycolate [extracellular]. Diffusion of Glycolate, no gene assigned. Rhea 29450, 29447; MetaNetX MNXR100333.
- indoleacetate [mitochondria] => indoleacetate [cytosol]. MAR09676, no gene assigned. Closed in the default model.
- indoleacetate [cytosol] <=> indoleacetate [extracellular]. Transport of Indole-3-Acetate, no gene assigned.
- L-1-pyrroline-3-hydroxy-5-carboxylate [mitochondria] => L-1-pyrroline-3-hydroxy-5-carboxylate [cytosol]. MAR09677, no gene assigned. Closed in the default model.
- 20-COOH-LTB4 [cytosol] => 20-COOH-LTB4 [peroxisome]. MAR01135, no gene assigned. Closed in the default model.
- 5-oxo-6-trans-LTB4 [cytosol] <=> 5-oxo-6-trans-LTB4 [peroxisome]. MAR01144, no gene assigned.
- 3-oxo-10(R)-hydroxy-octadeca-(6E,8E,12Z)-trienoate [cytosol] <=> 3-oxo-10(R)-hydroxy-octadeca-(6E,8E,12Z)-trienoate [peroxisome]. MAR01172, no gene assigned.
- 5-oxo-(6E)-12-epi-LTB4 [cytosol] <=> 5-oxo-(6E)-12-epi-LTB4 [peroxisome]. MAR01188, no gene assigned.
- 3-oxo-10(S)-hydroxy-octadeca-(6E,8E,12Z)-trienoate [cytosol] <=> 3-oxo-10(S)-hydroxy-octadeca-(6E,8E,12Z)-trienoate [peroxisome]. MAR01214, no gene assigned.
- 20-COOH-10,11-dihydro-LTB4 [cytosol] <=> 20-COOH-10,11-dihydro-LTB4 [peroxisome]. MAR01242, no gene assigned.
- 10,11-dihydro-LTB4-CoA [cytosol] => 10,11-dihydro-LTB4-CoA [peroxisome]. MAR01268, no gene assigned. Closed in the default model.
- 10,11-dihydro-12-epi-LTB4 [cytosol] <=> 10,11-dihydro-12-epi-LTB4 [peroxisome]. MAR01283, no gene assigned.
- (R)-mevalonate [cytosol] <=> (R)-mevalonate [peroxisome]. MAR01443, encoded by SLC16A1. PMID 17180682. MetaNetX MNXR105406.
- estrone-2,3-quinone [cytosol] <=> estrone-2,3-quinone [peroxisome]. MAR02067, no gene assigned.
- estrone-3,4-quinone [cytosol] <=> estrone-3,4-quinone [peroxisome]. MAR02082, no gene assigned.
- 17beta-estradiol-3,4-quinone [cytosol] <=> 17beta-estradiol-3,4-quinone [peroxisome]. MAR02093, no gene assigned.
- 17beta-estradiol-2,3-quinone [cytosol] <=> 17beta-estradiol-2,3-quinone [peroxisome]. MAR02104, no gene assigned.
- (6Z,9Z,12Z,15Z,18Z)-tetracosapentaenoyl-CoA [cytosol] <=> (6Z,9Z,12Z,15Z,18Z)-tetracosapentaenoyl-CoA [peroxisome]. MAR02407, encoded by ABCD1.
- (6Z,9Z,12Z,15Z,18Z,21Z)-tetracosahexaenoyl-CoA [cytosol] <=> (6Z,9Z,12Z,15Z,18Z,21Z)-tetracosahexaenoyl-CoA [peroxisome]. MAR02509, encoded by ABCD1.
- 5-oxo-EPE [cytosol] <=> 5-oxo-EPE [peroxisome]. MAR02547, no gene assigned.
- ATP [cytosol] + H2O [cytosol] + propanoyl-CoA [cytosol] => ADP [cytosol] + H+ [cytosol] + Pi [cytosol] + propanoyl-CoA [peroxisome]. MAR03008, encoded by IDH3G or PDZD4 or ABCD1 or SLC6A8 or PNCK or DUSP9 or SSR4 or SRPK3 or BCAP31 or PLXNB3 or L1CAM. PMID 18619829. MetaNetX MNXR106312. Closed in the default model.
- (13Z)-eicosenoyl-CoA [cytosol] + ATP [cytosol] + H2O [cytosol] => (13Z)-eicosenoyl-CoA [peroxisome] + ADP [cytosol] + H+ [cytosol] + Pi [cytosol]. MAR03017, encoded by IDH3G or PDZD4 or ABCD1 or SLC6A8 or PNCK or DUSP9 or SSR4 or SRPK3 or BCAP31 or PLXNB3 or L1CAM. PMID 18619829.
- tricosanoyl-CoA [cytosol] => tricosanoyl-CoA [peroxisome]. MAR03018, encoded by ABCD1. Closed in the default model.
- (15Z)-tetracosenoyl-CoA [cytosol] => (15Z)-tetracosenoyl-CoA [peroxisome]. MAR03020, encoded by ABCD1.
- 12,15,18,21-tetracosatetraenoyl-CoA [cytosol] => 12,15,18,21-tetracosatetraenoyl-CoA [peroxisome]. MAR03021, encoded by ABCD1. Closed in the default model.
- hexacosanoyl-CoA [cytosol] <=> hexacosanoyl-CoA [peroxisome]. MAR03022, encoded by ABCD1. PMID 18757502. MetaNetX MNXR124347.
- hexacosenoyl-CoA [cytosol] => hexacosenoyl-CoA [peroxisome]. MAR03023, encoded by ABCD1.
- (9Z,12Z,15Z,18Z,21Z)-tetracosapentaenoyl-CoA [cytosol] <=> (9Z,12Z,15Z,18Z,21Z)-tetracosapentaenoyl-CoA [peroxisome]. MAR03024, encoded by ABCD1.
- (9Z,12Z,15Z,18Z)-tetracosatetraenoyl-CoA [cytosol] <=> (9Z,12Z,15Z,18Z)-tetracosatetraenoyl-CoA [peroxisome]. MAR03025, encoded by ABCD1.
- AMP [peroxisome] + ATP [cytosol] => AMP [cytosol] + ATP [peroxisome]. MAR03473, encoded by SLC25A17. PMID 16756494, 9874197, 12445829, 14598172, 18406340, 9759482. MetaNetX MNXR96124.
- H2O2 [cytosol] => H2O2 [peroxisome]. MAR03947, no gene assigned. MetaNetX MNXR98640. Closed in the default model.
- isopentenyl-pPP [cytosol] <=> isopentenyl-pPP [peroxisome]. MAR03948, no gene assigned.
- hydroxypyruvate [cytosol] => hydroxypyruvate [peroxisome]. MAR04469, no gene assigned. MetaNetX MNXR100702. Closed in the default model.
- H2O [cytosol] <=> H2O [peroxisome]. MAR04890, no gene assigned. PMID 3888072, 4684694. Rhea 29670, 29667; MetaNetX MNXR98641.
- O2 [cytosol] <=> O2 [peroxisome]. MAR04900, no gene assigned. MetaNetX MNXR102090.
- ADP [cytosol] + ATP [peroxisome] <=> ADP [peroxisome] + ATP [cytosol]. MAR04908, encoded by NME1-NME2 or NME3 or NME4 or NME5 or NME7 or AK9 or NME6 or NME1 or NME2. PMID 1459, 18406340, 8132483, 14598172. Rhea 35002, 34999; KEGG R00124; MetaNetX MNXR96123.
- CoA [cytosol] <=> CoA [peroxisome]. MAR04915, no gene assigned. PMID 14598172. MetaNetX MNXR96815.
- CO2 [cytosol] <=> CO2 [peroxisome]. MAR04924, no gene assigned. PMID 3888072, 911815. MetaNetX MNXR96810.
- formyl-CoA [cytosol] <=> formyl-CoA [peroxisome]. MAR04945, no gene assigned. PMID 11300510, 16171773, 18288723, 3768436, 911815.
- H+ [cytosol] + Pi [cytosol] <=> H+ [peroxisome] + Pi [peroxisome]. MAR05344, no gene assigned. PMID 8691743. Rhea 29942, 29939; MetaNetX MNXR102871.
- PPi [cytosol] <=> PPi [peroxisome]. MAR05346, no gene assigned. PMID 3031070, 6253473. MetaNetX MNXR103112.
- propanoyl-CoA [cytosol] => propanoyl-CoA [peroxisome]. MAR05362, no gene assigned. MetaNetX MNXR103102. Closed in the default model.
- Na+ [cytosol] <=> Na+ [peroxisome]. MAR05453, no gene assigned. MetaNetX MNXR101804.
- acylglycerone-phosphate [cytosol] <=> acylglycerone-phosphate [peroxisome]. MAR07590, no gene assigned. MetaNetX MNXR95448.
- alkyl-glycerone-3-phosphate [cytosol] <=> alkyl-glycerone-3-phosphate [peroxisome]. MAR07596, no gene assigned. MetaNetX MNXR95616.
- glyoxalate [cytosol] <=> glyoxalate [peroxisome]. MAR07707, no gene assigned. MetaNetX MNXR100306.
- NAD+ [peroxisome] => NAD+ [cytosol]. MAR07771, no gene assigned. MetaNetX MNXR101881. Closed in the default model.
- NADH [cytosol] => NADH [peroxisome]. MAR07775, no gene assigned. MetaNetX MNXR101881. Closed in the default model.
- NADP+ [peroxisome] => NADP+ [cytosol]. MAR07777, no gene assigned. MetaNetX MNXR101896.
- NADPH [cytosol] => NADPH [peroxisome]. MAR07779, no gene assigned. MetaNetX MNXR101894.
- ADP [cytosol] => ADP [peroxisome]. MAR07782, no gene assigned. MetaNetX MNXR95484. Closed in the default model.
- AMP [cytosol] => AMP [peroxisome]. MAR07783, no gene assigned. MetaNetX MNXR95830. Closed in the default model.
- ATP [cytosol] => ATP [peroxisome]. MAR07785, no gene assigned. MetaNetX MNXR96140. Closed in the default model.
- FADH2 [cytosol] => FADH2 [peroxisome]. MAR07788, no gene assigned. MetaNetX MNXR99212. Closed in the default model.
- FAD [cytosol] => FAD [peroxisome]. MAR07790, no gene assigned. MetaNetX MNXR99217. Closed in the default model.
- 1-piperideine-6-carboxylate [cytosol] => 1-piperideine-6-carboxylate [peroxisome]. MAR08020, no gene assigned. MetaNetX MNXR104832. Closed in the default model.
- acetaldehyde [cytosol] <=> acetaldehyde [peroxisome]. MAR08359, no gene assigned. MetaNetX MNXR95212.
- O2- [cytosol] <=> O2- [peroxisome]. MAR08414, no gene assigned. MetaNetX MNXR102089.
- hypoxanthine [cytosol] => hypoxanthine [peroxisome]. MAR08754, no gene assigned. MetaNetX MNXR100749. Closed in the default model.
- ethanol [cytosol] <=> ethanol [peroxisome]. MAR08756, no gene assigned. Rhea 35270, 35267.
- urate [peroxisome] => urate [cytosol]. MAR08860, no gene assigned. MetaNetX MNXR105145. Closed in the default model.
- NH3 [cytosol] <=> NH3 [peroxisome]. MAR08926, no gene assigned. MetaNetX MNXR101950.
- D-arginine [cytosol] <=> D-arginine [peroxisome]. MAR09181, no gene assigned.
- OAA [peroxisome] <=> OAA [cytosol]. MAR09680, no gene assigned.
- H+ [cytosol] + OAA [cytosol] => H+ [extracellular] + OAA [extracellular]. Transport of Oxaloacetate, Proton Symport, no gene assigned. PMID 10722937. MetaNetX MNXR102100. Closed in the default model.
- acetyl-CoA [cytosol] <=> acetyl-CoA [nucleus]. MAR01090, no gene assigned. MetaNetX MNXR95223.
- H+ [cytosol] <=> H+ [nucleus]. MAR01095, no gene assigned. Rhea 34982, 34979.
- deamido-NAD [cytosol] <=> deamido-NAD [nucleus]. MAR04274, no gene assigned. MetaNetX MNXR97625.
- NH3 [cytosol] <=> NH3 [nucleus]. MAR04277, no gene assigned. MetaNetX MNXR101950.
- CMP-N-acetylneuraminate [cytosol] <=> CMP-N-acetylneuraminate [nucleus]. MAR04535, encoded by SLC35A1. MetaNetX MNXR96802.
- H2O [cytosol] <=> H2O [nucleus]. MAR04893, no gene assigned. Rhea 29670, 29667; MetaNetX MNXR98641.
- O2 [cytosol] <=> O2 [nucleus]. MAR04904, no gene assigned.
- CoA [cytosol] <=> CoA [nucleus]. MAR04916, no gene assigned. PMID 14598172.
- PPi [cytosol] <=> PPi [nucleus]. MAR05422, no gene assigned. MetaNetX MNXR103112.
- CTP [cytosol] <=> CTP [nucleus]. MAR05423, no gene assigned. MetaNetX MNXR96946.
- thioredoxin [cytosol] <=> thioredoxin [nucleus]. MAR06617, no gene assigned.
- oxidized thioredoxin [cytosol] <=> oxidized thioredoxin [nucleus]. MAR06619, no gene assigned.
- 5-pp-inspP5 [cytosol] => 5-pp-inspP5 [nucleus]. MAR07653, no gene assigned. MetaNetX MNXR103117. Closed in the default model.
- biocytin [cytosol] => biocytin [nucleus]. MAR07664, no gene assigned. MetaNetX MNXR96263. Closed in the default model.
- AMP [cytosol] <=> AMP [nucleus]. MAR07712, no gene assigned.
- H2O2 [cytosol] <=> H2O2 [nucleus]. MAR07763, no gene assigned. MetaNetX MNXR98640.
- Pi [cytosol] <=> Pi [nucleus]. MAR07764, no gene assigned. Rhea 32826, 32823; MetaNetX MNXR102871.
- SAM [cytosol] <=> SAM [nucleus]. MAR07765, no gene assigned. MetaNetX MNXR95809.
- SAH [cytosol] <=> SAH [nucleus]. MAR07767, no gene assigned. MetaNetX MNXR95626.
- NAD+ [cytosol] <=> NAD+ [nucleus]. MAR07773, no gene assigned. MetaNetX MNXR101900.
- ATP [cytosol] <=> ATP [nucleus]. MAR07786, no gene assigned. MetaNetX MNXR96140.
- GTP [cytosol] <=> GTP [nucleus]. MAR07792, no gene assigned. MetaNetX MNXR100462.
- ITP [cytosol] => ITP [nucleus]. MAR07795, no gene assigned. MetaNetX MNXR100893. Closed in the default model.
- UTP [cytosol] <=> UTP [nucleus]. MAR07796, encoded by (NUP160 and NUP133 and NUP37 and NUP98 and NUP107 and NUP43 and NUP85) or NUP50 or NUP188 or NUP93 or NUP88 or NUP155 or NUP153 or NUP214 or NUP210 or NUP42 or NUP54 or NUP58 or NUP210L or RANBP2 or NUP205 or NUP35 or NUP62CL or NUP62 or LENG9.
- dITP [cytosol] => dITP [nucleus]. MAR07855, no gene assigned. MetaNetX MNXR97482. Closed in the default model.
- dTTP [cytosol] => dTTP [nucleus]. MAR07857, no gene assigned. MetaNetX MNXR97810. Closed in the default model.
- dCTP [cytosol] <=> dCTP [nucleus]. MAR07860, no gene assigned. MetaNetX MNXR97205.
- dIDP [cytosol] => dIDP [nucleus]. MAR07877, no gene assigned. MetaNetX MNXR97458. Closed in the default model.
- [protein]-N6,N6,N6-trimethyl-L-lysine [nucleus] => [protein]-N6,N6,N6-trimethyl-L-lysine [endoplasmic reticulum]. MAR08028, no gene assigned. MetaNetX MNXR102039.
- cGMP [cytosol] => cGMP [nucleus]. MAR08082, no gene assigned. MetaNetX MNXR94849. Closed in the default model.
- O2- [cytosol] <=> O2- [nucleus]. MAR08412, no gene assigned. MetaNetX MNXR102089.
- DNA [cytosol] <=> DNA [nucleus]. MAR08639, encoded by NUP160 and TPR and NDC1 and NUP133 and NUP37 and SEH1L and NUP50 and AAAS and NUP188 and RAE1 and NUP93 and NUP88 and NUP98 and NUP107 and NUP155 and GLE1 and NUP43 and NUP153 and NUP85 and NUP214 and NUP210 and NUP42 and NUP54 and NUP58 and RANBP2 and AHCTF1 and NUP205 and SEC13 and DDX19B and NUP35 and POM121 and NUP62.
- nicotinamide D-ribonucleotide [cytosol] => nicotinamide D-ribonucleotide [nucleus]. MAR08789, no gene assigned. MetaNetX MNXR101972. Closed in the default model.
- phosphatidylinositol-4,5-bisphosphate [cytosol] <=> phosphatidylinositol-4,5-bisphosphate [nucleus]. MAR08837, no gene assigned. MetaNetX MNXR102332.
- 1-phosphatidyl-1D-myo-inositol-4-phosphate [cytosol] => 1-phosphatidyl-1D-myo-inositol-4-phosphate [nucleus]. MAR08838, no gene assigned. MetaNetX MNXR102334. Closed in the default model.
- 1D-myo-inositol-1,3,4,5,6-pentakisphosphate [cytosol] => 1D-myo-inositol-1,3,4,5,6-pentakisphosphate [nucleus]. MAR08839, no gene assigned. MetaNetX MNXR101557. Closed in the default model.
- 1D-myo-inositol-1,3,4,6-tetrakisphosphate [cytosol] => 1D-myo-inositol-1,3,4,6-tetrakisphosphate [nucleus]. MAR08840, no gene assigned. MetaNetX MNXR101559. Closed in the default model.
- 1D-myo-inositol-1,4-bisphosphate [cytosol] => 1D-myo-inositol-1,4-bisphosphate [nucleus]. MAR08841, no gene assigned. MetaNetX MNXR101569. Closed in the default model.
- inositol-1-phosphate [cytosol] => inositol-1-phosphate [nucleus]. MAR08842, no gene assigned. Closed in the default model.
- myo-inositol-hexakisphosphate [cytosol] => myo-inositol-hexakisphosphate [nucleus]. MAR08843, no gene assigned. MetaNetX MNXR101585. Closed in the default model.
- 1D-myo-inositol-bisdiphosphate-tetrakisphosphate [cytosol] => 1D-myo-inositol-bisdiphosphate-tetrakisphosphate [nucleus]. MAR08844, no gene assigned. MetaNetX MNXR101585. Closed in the default model.
- triphosphate [cytosol] <=> triphosphate [nucleus]. MAR08845, no gene assigned. MetaNetX MNXR103133.
- IDP [cytosol] => IDP [nucleus]. MAR08909, no gene assigned. MetaNetX MNXR100809. Closed in the default model.
- tetrahydrobiopterin [nucleus] <=> tetrahydrobiopterin [cytosol]. MAR09673, no gene assigned.
- tetrahydrobiopterin [cytosol] <=> tetrahydrobiopterin [extracellular]. Transport of 5,6,7,8-Tetrahydrobiopterin, no gene assigned. PMID 24870542.
- 1,2-diacylglycerol-LD-TAG pool [nucleus] => 1,2-diacylglycerol-LD-TAG pool [cytosol]. MAR09674, no gene assigned. Closed in the default model.
- 1,2-diacylglycerol-LD-TAG pool [extracellular] <=> 1,2-diacylglycerol-LD-TAG pool [cytosol]. Diacylglycerol Transport (EC 2.7.1.107), no gene assigned. MetaNetX MNXR97133.
- D-galactosyl-N-acylsphingosine [cytosol] <=> D-galactosyl-N-acylsphingosine [lysosome]. MAR00791, no gene assigned. MetaNetX MNXR100012.
- SM pool [cytosol] <=> SM pool [lysosome]. MAR00796, no gene assigned. MetaNetX MNXR104488.
- SM pool [lysosome] => SM pool [endoplasmic reticulum]. MAR05249, no gene assigned. Closed in the default model.
- sphingosine [cytosol] <=> sphingosine [lysosome]. MAR00798, no gene assigned. MetaNetX MNXR104484.
- globotriaosylceramide [cytosol] <=> globotriaosylceramide [lysosome]. MAR00802, no gene assigned. MetaNetX MNXR100012.
- GM1 [cytosol] => GM1 [lysosome]. MAR00831, no gene assigned. Closed in the default model.
- psychosine [cytosol] <=> psychosine [lysosome]. MAR00913, no gene assigned.
- PAPS [cytosol] => PAPS [lysosome]. MAR00929, no gene assigned. Closed in the default model.
- 4-hydroxy-17beta-estradiol [cytosol] => 4-hydroxy-17beta-estradiol [lysosome]. MAR02087, no gene assigned. Closed in the default model.
- 17beta-estradiol-3,4-semiquinone [cytosol] => 17beta-estradiol-3,4-semiquinone [lysosome]. MAR02090, no gene assigned. Closed in the default model.
- 17beta-estradiol-2,3-semiquinone [cytosol] <=> 17beta-estradiol-2,3-semiquinone [lysosome]. MAR02101, no gene assigned.
- chitobiose [extracellular] => chitobiose [lysosome]. MAR03987, no gene assigned. PMID 17267599. MetaNetX MNXR96669.
- H2O [cytosol] => H2O [lysosome]. MAR04887, no gene assigned. PMID 3888072, 4684694. MetaNetX MNXR98641.
- ADP [lysosome] + ATP [cytosol] => ADP [cytosol] + ATP [lysosome]. MAR04907, encoded by NME1-NME2 or NME3 or NME4 or NME5 or NME7 or AK9 or NME6 or NME1 or NME2. PMID 1459, 18406340, 8132483, 14598172. KEGG R00124.
- N-acetylglucosamine [lysosome] => N-acetylglucosamine [cytosol]. MAR04962, no gene assigned. PMID 3988731, 6706970, 7050120. MetaNetX MNXR95252.
- N-acetylglucosamine [cytosol] => N-acetylglucosamine [endoplasmic reticulum]. MAR04960, no gene assigned. PMID 3988731, 6706970, 7050120. MetaNetX MNXR95252. Closed in the default model.
- Pi [lysosome] => Pi [cytosol]. MAR05047, encoded by SLC25A19. PMID 8691743. MetaNetX MNXR102871.
- arginine [lysosome] => arginine [cytosol]. MAR05048, encoded by SLC36A1. PMID 17466261, 7718542, 10049700, 10072483, 10391915, 10574970, 11004451, 11311135, 11389679, 11557028, 11564694, 11742812, 11827462, 12117417, 12824232, 14574404, 14770310, 7690540, 9751058, 9759917, 12883891, 16288981, 1904693, 4424190, 6432599, 9868191, 15465786, 16082501.
- asparagine [lysosome] => asparagine [cytosol]. MAR05049, encoded by SLC36A1. PMID 11452978.
- aspartate [lysosome] => aspartate [cytosol]. MAR05050, encoded by SLC36A1.
- cysteine [lysosome] => cysteine [cytosol]. MAR05051, encoded by SLC36A1. PMID 911815.
- glutamine [lysosome] => glutamine [cytosol]. MAR05052, encoded by SLC36A1. PMID 11311135, 11742806, 15280038, 16785209, 9829974.
- glycine [lysosome] => glycine [cytosol]. MAR05053, encoded by SLC36A1. PMID 16171773, 911815. MetaNetX MNXR100368. Closed in the default model.
- histidine [lysosome] => histidine [cytosol]. MAR05054, encoded by SLC36A1. PMID 14770310, 11004451, 15465786, 16082501, 17466261, 7718542, 10049700, 10072483, 10391915, 10574970, 11311135, 11389679, 11557028, 11564694, 11742812, 11827462, 12117417, 12824232, 14574404, 7690540, 9751058, 9759917, 12883891, 16288981, 1904693, 4424190, 6432599, 9868191. MetaNetX MNXR100649. Closed in the default model.
- leucine [lysosome] => leucine [cytosol]. MAR05055, encoded by SLC36A1. PMID 911815, 12930836, 16288981.
- lysine [lysosome] => lysine [cytosol]. MAR05056, encoded by SLC36A1. PMID 17466261, 7718542, 10049700, 10072483, 10391915, 10574970, 11004451, 11311135, 11389679, 11557028, 11564694, 11742812, 11827462, 12117417, 12824232, 14574404, 14770310, 7690540, 9751058, 9759917, 12883891, 16288981, 1904693, 4424190, 6432599, 9868191, 15465786, 16082501.
- methionine [lysosome] => methionine [cytosol]. MAR05057, encoded by SLC36A1. PMID 12930836, 16288981, 911815, 10049700, 10574970, 11389679, 11557028, 11564694, 12824232, 14574404.
- phenylalanine [lysosome] => phenylalanine [cytosol]. MAR05058, encoded by SLC36A1. PMID 10049700, 10574970, 11389679, 11557028, 11564694, 12824232, 14574404.
- proline [lysosome] => proline [cytosol]. MAR05059, encoded by SLC36A1. PMID 11004451, 911815. MetaNetX MNXR103211. Closed in the default model.
- serine [lysosome] => serine [cytosol]. MAR05060, encoded by SLC36A1. PMID 11004451, 911815.
- tryptophan [lysosome] => tryptophan [cytosol]. MAR05061, encoded by SLC36A1.
- tyrosine [lysosome] => tyrosine [cytosol]. MAR05062, encoded by OCA2 or SLC36A1. PMID 12930836, 16288981, 911815, 10049700, 10574970, 11389679, 11557028, 11564694, 12824232, 14574404.